Aminoacyl-tRNA biosynthesis in Homo sapiens
Subsystem of Generic genome-scale metabolic model of Homo sapiens (QuantitativeBiology/ai-hackathon-humangem), a genome-scale metabolic model of Homo sapiens. It holds 21 reactions and 21 genes.

reaction | equation | compartment | EC | gene rule | PMID
MAR05130: L-Tyrosine:tRNA(Tyr) ligase (AMP-forming) | ATP + tRNA(tyr) + tyrosine → AMP + L-tyrosyl-tRNA(tyr) + PPi | cytosol | 6.1.1.1 | YARS1 | -
MAR05131: L-Alanine:tRNA(Ala) ligase (AMP-forming) | alanine + ATP + tRNA(ala) → AMP + L-alanyl-tRNA(ala) + PPi | cytosol | 6.1.1.7 | AARS1 | -
MAR05132: L-Arginine:tRNA(Arg) ligase (AMP-forming) | arginine + ATP + tRNA(arg) → AMP + L-arginyl-tRNA(arg) + PPi | cytosol | 6.1.1.19 | RARS1 | -
MAR05133: L-Asparagine:tRNA(Asn) ligase (AMP-forming) | asparagine + ATP + tRNA(asn) → AMP + L-asparaginyl-tRNA(asn) + PPi | cytosol | 6.1.1.22 | NARS1 | -
MAR05134: L-Aspartate:tRNA(Asp) ligase (AMP-forming) | aspartate + ATP + tRNA(asp) → AMP + L-aspartyl-tRNA(asp) + PPi | cytosol | 6.1.1.12 | DARS1 | -
MAR05135: L-Cysteine:tRNA(Cys) ligase (AMP-forming) | ATP + cysteine + tRNA(cys) → AMP + L-cysteinyl-tRNA(cys) + PPi | cytosol | 6.1.1.16 | CARS1 | -
MAR05136: L-Glutamine:tRNA(Gln) ligase (AMP-forming) | ATP + glutamine + tRNA(gln) → AMP + L-glutaminyl-tRNA(gln) + PPi | cytosol | 6.1.1.18 | QARS1 | -
MAR05137: L-glutamate:tRNA(Glu) ligase (AMP-forming) | ATP + glutamate + tRNA(glu) → AMP + L-glutamyl-tRNA(glu) + PPi | cytosol | 6.1.1.17 | EPRS1 | -
MAR05138: glycine:tRNA(Gly) ligase (AMP-forming) | ATP + glycine + tRNA(gly) → AMP + glycyl-tRNA(gly) + PPi | cytosol | 6.1.1.14 | GARS1 | -
MAR05139: L-Histidine:tRNA(His) ligase (AMP-forming) | ATP + histidine + tRNA(his) → AMP + L-histidyl-tRNA(his) + PPi | cytosol | 6.1.1.21 | HARS1 | -
MAR05140: L-Isoleucine:tRNA(Ile) ligase (AMP-forming) | ATP + isoleucine + tRNA(ile) → AMP + L-isoleucyl-tRNA(ile) + PPi | cytosol | 6.1.1.5 | IARS1 | -
MAR05141: L-Leucine:tRNA(Leu) ligase (AMP-forming) | ATP + leucine + tRNA(leu) → AMP + L-leucyl-tRNA(leu) + PPi | cytosol | 6.1.1.4 | LARS1 | -
MAR05142: L-lysine:tRNALys ligase (AMP-forming) | ATP + lysine + tRNA(lys) → AMP + L-lysyl-tRNA(lys) + PPi | cytosol | 6.1.1.6 | KARS1 | -
MAR05143: L-Methionine:tRNAMet ligase (AMP-forming) | ATP + methionine + tRNA(met) → AMP + L-methionyl-tRNA(met) + PPi | cytosol | 6.1.1.10 | MARS1 | -
MAR05144: 10-Formyltetrahydrofolate:L-methionyl-tRNA N-formyltransferase | 10-formyl-THF + L-methionyl-tRNA(met) → N-formylmethionyl-tRNA + THF | cytosol | 2.1.2.9 | MTFMT | -
MAR05145: L-Phenylalanine:tRNA(Ala) ligase (AMP-forming) | ATP + phenylalanine + tRNA(phe) → AMP + L-phenylalanyl-tRNA(phe) + PPi | cytosol | 6.1.1.20 | FARSB and FARSA | -
MAR05146: L-proline:tRNA(Pro) ligase (AMP-forming) | ATP + proline + tRNA(pro) → AMP + L-prolyl-tRNA(pro) + PPi | cytosol | 6.1.1.15 | EPRS1 | -
MAR05147: L-Serine:tRNA(Ser) ligase (AMP-forming) | ATP + serine + tRNA(ser) → AMP + L-seryl-tRNA(ser) + PPi | cytosol | 6.1.1.11 | SARS1 | -
MAR05148: L-Threonine:tRNA(Thr) ligase (AMP-forming) | ATP + threonine + tRNA(thr) → AMP + L-threonyl-tRNA(thr) + PPi | cytosol | 6.1.1.3 | TARS1 | -
MAR05149: L-Tryptophan -tRNA(Trp) ligase (AMP-forming) | ATP + tRNA(trp) + tryptophan → AMP + L-tryptophanyl-tRNA(trp) + PPi | cytosol | 6.1.1.2 | WARS1 | -
MAR05150: L-Valine:tRNAVal ligase (AMP-forming) | ATP + tRNA(val) + valine → AMP + L-valyl-tRNA(val) + PPi | cytosol | 6.1.1.9 | VARS1 | -

Genes: YARS1, AARS1, RARS1, NARS1, DARS1, CARS1, QARS1, EPRS1, GARS1, HARS1, IARS1, LARS1, KARS1, MARS1, MTFMT, FARSB, FARSA, SARS1, TARS1, WARS1, VARS1